# Lysosome - Arthrobacter sp. ATCC 21022
KEGG pathway arz04142
Organism: Arthrobacter sp. ATCC 21022 (Prokaryotes > Bacteria > Actinomycetota > Paenarthrobacter)
Derived from the reference map by orthology, which does not show that the pathway is active here.
Only part of this genome's gene assignments is listed here.
Class: Cellular Processes > Transport and catabolism

[Genes]
AUT26_02815: sialidase [K01186; EC 3.2.1.18]
AUT26_16850: exo-alpha-sialidase [K01186; EC 3.2.1.18]
AUT26_00055: hypothetical protein [K01197; EC 3.2.1.35]
AUT26_03925: beta-N-acetylhexosaminidase [K12373; EC 3.2.1.52]
AUT26_19615: sulfatase modifying factor 1 (C-alpha-formyglycine-generating enzyme 1) [K13444; EC 1.8.3.7]
